Pantothenate and CoA biosynthesis - Wolbachia endosymbiont of Brugia pahangi
KEGG pathway web00770
Organism: Wolbachia endosymbiont of Brugia pahangi (Prokaryotes > Bacteria > Alphaproteobacteria > Wolbachia)
Derived from the reference map by orthology, which does not show that the pathway is active here.
Class: Metabolism > Metabolism of cofactors and vitamins

[Reactions]
Pantetheine 4'-phosphate <=> Dephospho-CoA. ATP + Pantetheine 4'-phosphate <=> Diphosphate + Dephospho-CoA (R03035, EC 2.7.7.3). Catalysed by pantetheine-phosphate adenylyltransferase: coaD (WBP_1048).
Dephospho-CoA => CoA. ATP + Dephospho-CoA <=> ADP + CoA (R00130, EC 2.7.1.24). Catalysed by dephospho-CoA kinase: coaE (WBP_0587).
CoA + Apo-[acyl-carrier protein] => Acyl-carrier protein + Adenosine 3',5'-bisphosphate. CoA + Apo-[acyl-carrier protein] <=> Adenosine 3',5'-bisphosphate + Acyl-carrier protein (R01625, EC 2.7.8.7). Catalysed by holo-[acyl-carrier protein] synthase: acpS (WBP_0972).
